Path2Models BMID000000142036: Propanoate metabolism
Organism: Danio rerio
21 reactions and 27 genes.
The model assigns no subsystems; reactions are grouped by the KEGG pathway of their KEGG reaction, so a group may be only a fragment of its pathway. Arrows are two-way because the pipeline did not curate directions.

1. Acetyl-CoA:acetyl-CoA C-acetyltransferase, EC 2.3.1.16, 2.3.1.9
   CoA + acetoacetyl-CoA(4-) <=> 2 acetyl-CoA(4-)  (intracellular)
   Genes: acat2 or acat1
   KEGG R00238

2. malonyl-CoA carboxy-lyase (acetyl-CoA-forming), EC 4.1.1.9
   H(+) + malonyl-CoA(5-) <=> CO(2) + acetyl-CoA(4-)  (intracellular)
   Genes: mlycd
   KEGG R00233

3. 3-Oxopropanoate:NAD+ oxidoreductase (decarboxylating, CoA-acetylating), EC 1.2.1.-, 1.2.1.18, 1.2.1.27
   CoA + 3-oxopropanoate + NAD(+) <=> NADH(2-) + CO(2) + acetyl-CoA(4-)  (intracellular)
   Genes: aldh6a1
   KEGG R00705

4. 3-Oxopropanoate:NADP+ oxidoreductase (decarboxylating, CoA-acetylating), EC 1.2.1.-, 1.2.1.18
   CO(2) + acetyl-CoA(4-) + NADPH <=> CoA + 3-oxopropanoate + NADP(+)  (intracellular)
   Genes: aldh6a1
   KEGG R00706

5. beta-alanine:2-oxoglutarate aminotransferase, EC 2.6.1.19, 2.6.1.55
   3-oxopropanoate + L-glutamate <=> beta-alanine zwitterion + 2-oxoglutarate  (intracellular)
   Genes: abat
   KEGG R00908

6. L-Alanine:3-oxopropanoate aminotransferase, EC 2.6.1.18
   3-oxopropanoate + L-alanine zwitterion <=> beta-alanine zwitterion + pyruvate  (intracellular)
   Genes: abat
   KEGG R00907

7. 3-oxopropanoate:NADP+ oxidoreductase (CoA-malonylating), EC 1.2.1.-, 1.2.1.18, 1.2.1.75
   H(+) + malonyl-CoA(5-) + NADPH <=> CoA + 3-oxopropanoate + NADP(+)  (intracellular)
   Genes: aldh6a1
   KEGG R00740

8. Acetyl-CoA:carbon-dioxide ligase (ADP-forming), EC 6.4.1.2
   H(+) + malonyl-CoA(5-) + ADP + phosphate <=> acetyl-CoA(4-) + ATP + bicarbonate  (intracellular)
   Genes: acacb or acaca
   KEGG R00742

9. Propanoyl-CoA:carbon-dioxide ligase (ADP-forming), EC 6.4.1.3
   H(+) + (S)-methylmalonyl-CoA(5-) + ADP + phosphate <=> ATP + bicarbonate + propionyl-CoA(4-)  (intracellular)
   Genes: pccb or pcca
   KEGG R01859

10. (S)-Methylmalonate semialdehyde:NAD+ oxidoreductase (CoA-propanoylating), EC 1.2.1.27
   CoA + NAD(+) + (S)-methylmalonate semialdehyde <=> NADH(2-) + CO(2) + propionyl-CoA(4-)  (intracellular)
   Genes: aldh6a1
   KEGG R00935

11. 3-Oxopropanoate:NAD+ oxidoreductase (decarboxylating, CoA-acetylating), EC 1.2.1.18
   H(+) + NADH(2-) + (R)-methylmalonyl-CoA(5-) <=> CoA + NAD(+) + (S)-methylmalonate semialdehyde  (intracellular)
   Genes: aldh6a1
   KEGG R03381

12. 2-Hydroxybutyrate:NAD+ oxidoreductase, EC 1.1.1.27
   H(+) + NADH(2-) + 2-oxobutanoate <=> 2-hydroxybutyrate + NAD(+)  (intracellular)
   Genes: ldha or ldhba or ldhbb
   KEGG R01000

13. Propionyladenylate:CoA propionyltransferase, EC 6.2.1.1, 6.2.1.17
   H(+) + AMP + propionyl-CoA(4-) <=> CoA + propanoyl-AMP(1-)  (intracellular)
   Genes: acss3 or acss2 or acss1 or acss2l
   KEGG R00926

14. ATP:propanoate adenylyltransferase, EC 2.8.3.1, 6.2.1.1, 6.2.1.17
   H(+) + ATP + propionate <=> diphosphate(3-) + propanoyl-AMP(1-)  (intracellular)
   Genes: acss3 or acss2 or acss1 or acss2l
   KEGG R01354

15. Propanoyl-CoA:(acceptor) 2,3-oxidoreductase, EC 1.3.8.7, 1.3.99.3
   Electron-transferring flavoprotein + propionyl-CoA(4-) <=> a reduced electron-transfer flavoprotein + acryloyl-CoA(4-)  (intracellular)
   Genes: acadm
   KEGG R04432

16. 3-Hydroxypropionyl-CoA hydro-lyase, EC 4.2.1.116, 4.2.1.17
   H2O + acryloyl-CoA(4-) <=> 3-hydroxypropanoyl-CoA(4-)  (intracellular)
   Genes: ehhadh or echs1 or hadhaa or hadhab
   KEGG R03045

17. R03158, EC 3.1.2.4
   H(+) + CoA + 3-hydroxypropanoate <=> 3-hydroxypropanoyl-CoA(4-) + H2O  (intracellular)
   Genes: hibch
   KEGG R03158

18. Succinate:CoA ligase (ADP-forming), EC 6.2.1.4, 6.2.1.5
   ADP + phosphate + succinyl-CoA(5-) <=> CoA + succinate(2-) + ATP  (intracellular)
   Genes: suclg2 or sucla2 or suclg1
   KEGG R00405

19. Succinate:CoA ligase (GDP-forming), EC 6.2.1.4
   H(+) + CoA + succinate(2-) + GTP <=> GDP(2-) + phosphate + succinyl-CoA(5-)  (intracellular)
   Genes: suclg2 or sucla2 or suclg1
   KEGG R00432

20. (R)-Methylmalonyl-CoA CoA-carbonylmutase, EC 5.4.99.2
   succinyl-CoA(5-) <=> (R)-methylmalonyl-CoA(5-)  (intracellular)
   Genes: mmut
   KEGG R00833

21. Methylmalonyl-CoA epimerase, EC 5.1.99.1
   (R)-methylmalonyl-CoA(5-) <=> (S)-methylmalonyl-CoA(5-)  (intracellular)
   Genes: mcee
   KEGG R02765